Pathway: Galactose metabolism - Enterobacteriaceae bacterium FGI 57
KEGG pathway ebf00052
Organism: Enterobacteriaceae bacterium FGI 57 (Prokaryotes > Bacteria > Enterobacteria > unclassified Enterobacteriaceae)
The steps and any description are KEGG's general ones. This genome's genes are matched to them by orthology.
Class: Metabolism > Carbohydrate metabolism

[Galactose degradation, Leloir pathway, galactose => alpha-D-glucose-1P (module M00632, complete in this genome)]
Step 1: D-Galactose <=> alpha-D-Galactose (R10619, EC 5.1.3.3). Catalysed by aldose 1-epimerase: D782_3093.
Step 2: alpha-D-Galactose => alpha-D-Galactose 1-phosphate. ATP + alpha-D-Galactose <=> ADP + alpha-D-Galactose 1-phosphate (R01092, EC 2.7.1.6). Catalysed by galactokinase: D782_3092.
Step 3: alpha-D-Galactose 1-phosphate + UDP-glucose <=> UDP-alpha-D-galactose + D-Glucose 1-phosphate. UDP-glucose + alpha-D-Galactose 1-phosphate <=> D-Glucose 1-phosphate + UDP-alpha-D-galactose (R00955, EC 2.7.7.12). Catalysed by UDPglucose--hexose-1-phosphate uridylyltransferase: D782_3091.
Step 4: UDP-alpha-D-galactose <=> UDP-glucose. UDP-glucose <=> UDP-alpha-D-galactose (R00291, EC 5.1.3.2). Catalysed by UDP-glucose 4-epimerase: D782_3090.

[Further reactions]
UDP-alpha-D-galactose <=> UDP-alpha-D-galactofuranose (R00505, EC 5.4.99.9). Catalysed by UDP-galactopyranose mutase: D782_1595.
2-Dehydro-3-deoxy-D-galactonate => 2-Dehydro-3-deoxy-6-phospho-D-galactonate. ATP + 2-Dehydro-3-deoxy-D-galactonate <=> ADP + 2-Dehydro-3-deoxy-6-phospho-D-galactonate (R03387, EC 2.7.1.58). Catalysed by 2-dehydro-3-deoxygalactonokinase: D782_0029.
2-Dehydro-3-deoxy-6-phospho-D-galactonate => D-Glyceraldehyde 3-phosphate. 2-Dehydro-3-deoxy-6-phospho-D-galactonate <=> Pyruvate + D-Glyceraldehyde 3-phosphate (R01064, EC 4.1.2.21). Catalysed by 2-dehydro-3-deoxyphosphogalactonate aldolase: D782_0028.
D-Tagatose 6-phosphate <=> D-Tagatose 1,6-bisphosphate. D-Tagatose 6-phosphate + ATP <=> D-Tagatose 1,6-bisphosphate + ADP (R03236, EC 2.7.1.11). Catalysed by 6-phosphofructokinase 1: D782_4434; 6-phosphofructokinase 2: D782_1934.
D-Tagatose 6-phosphate <=> D-Tagatose 1,6-bisphosphate. CTP + D-Tagatose 6-phosphate <=> CDP + D-Tagatose 1,6-bisphosphate (R03237, EC 2.7.1.11). Catalysed by 6-phosphofructokinase 1: D782_4434; 6-phosphofructokinase 2: D782_1934.
D-Tagatose 6-phosphate <=> D-Tagatose 1,6-bisphosphate. UTP + D-Tagatose 6-phosphate <=> UDP + D-Tagatose 1,6-bisphosphate (R03238, EC 2.7.1.11). Catalysed by 6-phosphofructokinase 1: D782_4434; 6-phosphofructokinase 2: D782_1934.
D-Tagatose 6-phosphate <=> D-Tagatose 1,6-bisphosphate. ITP + D-Tagatose 6-phosphate <=> IDP + D-Tagatose 1,6-bisphosphate (R03239, EC 2.7.1.11). Catalysed by 6-phosphofructokinase 1: D782_4434; 6-phosphofructokinase 2: D782_1934.
Galactitol => Galactitol 1-phosphate. Galactitol + Protein N(pi)-phospho-L-histidine <=> Galactitol 1-phosphate + Protein histidine (R05570, EC 2.7.1.200). Catalysed by galactitol PTS system EIIA component: D782_2345, D782_3526; galactitol PTS system EIIB component: D782_2344, D782_3527; galactitol PTS system EIIC component: D782_2343, D782_3528.
D-Galactose <=> D-Tagatose (R13545, EC 5.3.1.4). Catalysed by L-arabinose isomerase: D782_3807.
Lactose => alpha-D-Glucose + D-Galactose. Lactose + H2O <=> alpha-D-Glucose + D-Galactose (R01678, EC 3.2.1.23). Catalysed by beta-galactosidase: D782_3747.
alpha-D-Glucose <=> alpha-D-Glucose 6-phosphate. ATP + alpha-D-Glucose <=> ADP + alpha-D-Glucose 6-phosphate (R01786, EC 2.7.1.2). Catalysed by glucokinase: D782_1265.
Galactan => D-Galactose. Galactan + H2O <=> D-Galactose + Galactan (R01105, EC 3.2.1.23). Catalysed by beta-galactosidase: D782_3747.
alpha-D-Galactosyl-(1->3)-1D-myo-inositol <=> D-Galactose + myo-Inositol. alpha-D-Galactosyl-(1->3)-1D-myo-inositol + H2O <=> myo-Inositol + D-Galactose (R01194, EC 3.2.1.22). Catalysed by alpha-galactosidase: D782_1785.
Raffinose => Sucrose. Raffinose + H2O <=> D-Galactose + Sucrose (R01103, EC 3.2.1.22). Catalysed by alpha-galactosidase: D782_1785.
Sucrose => D-Glucose + D-Fructose. Sucrose + H2O <=> D-Fructose + D-Glucose (R00801, EC 3.2.1.20). Catalysed by alpha-glucosidase: D782_3000, D782_3460.
Melibiose => D-Galactose + D-Glucose. Melibiose + H2O <=> D-Galactose + D-Glucose (R01101, EC 3.2.1.22). Catalysed by alpha-galactosidase: D782_1785.
Stachyose => D-Galactose + Raffinose. Stachyose + H2O <=> Raffinose + D-Galactose (R03634, EC 3.2.1.22). Catalysed by alpha-galactosidase: D782_1785.
D-Gal alpha 1->6D-Gal alpha 1->6D-Glucose => Melibiose + D-Galactose. D-Gal alpha 1->6D-Gal alpha 1->6D-Glucose + H2O <=> D-Galactose + Melibiose (R05549, EC 3.2.1.22). Catalysed by alpha-galactosidase: D782_1785.
D-Glucose 1-phosphate <=> UDP-glucose. UTP + D-Glucose 1-phosphate <=> Diphosphate + UDP-glucose (R00289, EC 2.7.7.9). Catalysed by UTP--glucose-1-phosphate uridylyltransferase: D782_1584, D782_1916.
D-Glucose 1-phosphate <=> alpha-D-Glucose 6-phosphate (R00959, EC 5.4.2.2). Catalysed by phosphoglucomutase: D782_3158.
3-beta-D-Galactosyl-sn-glycerol <=> Glycerol + D-Galactose. 3-beta-D-Galactosyl-sn-glycerol + H2O <=> D-Galactose + Glycerol (R01104, EC 3.2.1.22). Catalysed by alpha-galactosidase: D782_1785.
Epimelibiose <=> D-Mannose + D-Galactose. Epimelibiose + H2O <=> D-Mannose + D-Galactose (R01329, EC 3.2.1.22). Catalysed by alpha-galactosidase: D782_1785.
Melibiitol <=> D-Sorbitol + D-Galactose. Melibiitol + H2O <=> D-Sorbitol + D-Galactose (R02926, EC 3.2.1.22). Catalysed by alpha-galactosidase: D782_1785.

[Modules complete in this genome]
Galactose degradation, Leloir pathway, galactose => alpha-D-glucose-1P (M00632)
UDP-Gal biosynthesis, Gal => UDP-Gal (M00554)
UDP-Galf biosynthesis, UDP-Glc => UDP-Galf (M01004)
